Biosynthesis of secondary metabolites - Streptomyces globosus (part 3 of 3)
KEGG pathway sgz01110
Organism: Streptomyces globosus (Prokaryotes > Bacteria > Actinomycetota > Streptomyces)
Genes are placed on KEGG's reference pathway by orthology. The organism may not use every step.

Further reactions
  L-Homocysteine <=> L-Methionine. S-Methyl-L-methionine + L-Homocysteine <=> 2 L-Methionine (R11063, EC 2.1.1.10). Catalysed by homocysteine S-methyltransferase: C0216_08385.
  D-Glycerate <=> 2-Phospho-D-glycerate. D-Glycerate + ATP <=> 2-Phospho-D-glycerate + ADP (R08572, EC 2.7.1.165). Catalysed by glycerate 2-kinase: C0216_10170.
  2-Phospho-D-glycerate <=> Phosphoenolpyruvate. 2-Phospho-D-glycerate <=> Phosphoenolpyruvate + H2O (R00658, EC 4.2.1.11). Catalysed by enolase 1/2/3: C0216_27345.
  2-Phospho-D-glycerate <=> 3-Phospho-D-glycerate (R01518, EC 5.4.2.11). Catalysed by 2,3-bisphosphoglycerate-dependent phosphoglycerate mutase: C0216_29030.
  Ammonia <=> L-Glutamine. L-Glutamine + H2O <=> L-Glutamate + Ammonia (R00256, EC 3.5.1.2, 6.3.5.5). Catalysed by glutaminase: C0216_02455; carbamoyl-phosphate synthase large subunit: carB; carbamoyl-phosphate synthase small subunit: C0216_20810; phosphoribosylformylglycinamidine synthase subunit PurQ / glutaminase: C0216_29685.
  Acarbose <=> Acarbose 7IV-phosphate. ATP + Acarbose <=> ADP + Acarbose 7IV-phosphate (R11184, EC 2.7.1.187). Catalysed by acarbose 7IV-phosphotransferase: C0216_15315.
  L-Proline <=> (S)-1-Pyrroline-5-carboxylate. L-Proline + NAD+ <=> (S)-1-Pyrroline-5-carboxylate + NADH + H+ (R01248, EC 1.5.1.2). Catalysed by pyrroline-5-carboxylate reductase: proC (C0216_02050).
  L-Proline <=> (S)-1-Pyrroline-5-carboxylate. L-Proline + NADP+ <=> (S)-1-Pyrroline-5-carboxylate + NADPH + H+ (R01251, EC 1.5.1.2). Catalysed by pyrroline-5-carboxylate reductase: proC.
  L-Proline <=> (S)-1-Pyrroline-5-carboxylate. L-Proline + Quinone <=> (S)-1-Pyrroline-5-carboxylate + Hydroquinone (R01253, EC 1.5.5.2). Catalysed by proline dehydrogenase: C0216_06365, C0216_14495.
  ATP + Glycerol <=> ADP + sn-Glycerol 3-phosphate (R00847, EC 2.7.1.30). Catalysed by glycerol kinase: glpK (C0216_17345), glpK (C0216_21705).
  Links sn-Glycerol 3-phosphate and Glycerol. sn-Glycerol 3-phosphate + H2O <=> Glycerol + Orthophosphate (R00841, EC 3.1.3.21). Catalysed by glycerol-1-phosphatase: C0216_22225.
  Links D-Glyceraldehyde and D-Glycerate. D-Glyceraldehyde + NAD+ + H2O <=> D-Glycerate + NADH + H+ (R01752, EC 1.2.1.3). Catalysed by aldehyde dehydrogenase (NAD+): C0216_01695, C0216_03710, C0216_21910, C0216_24585.
  CDP-diacylglycerol <=> Phosphatidylserine. CDP-diacylglycerol + L-Serine <=> CMP + Phosphatidylserine (R01800, EC 2.7.8.8). Catalysed by CDP-diacylglycerol---serine O-phosphatidyltransferase: pssA (C0216_10195).
  Phosphatidylserine <=> Phosphatidylethanolamine. Phosphatidylserine <=> Phosphatidylethanolamine + CO2 (R02055, EC 4.1.1.65). Catalysed by phosphatidylserine decarboxylase: C0216_10200.
  Phosphatidate <=> CDP-diacylglycerol. CTP + Phosphatidate <=> Diphosphate + CDP-diacylglycerol (R01799, EC 2.7.7.41). Catalysed by phosphatidate cytidylyltransferase: C0216_06855.
  Phosphatidate <=> 1-Acyl-sn-glycerol 3-phosphate. Phosphatidate + CoA <=> 1-Acyl-sn-glycerol 3-phosphate + Acyl-CoA (R02241, EC 2.3.1.51). Catalysed by 1-acyl-sn-glycerol-3-phosphate acyltransferase: C0216_19630, C0216_21250, C0216_22075, C0216_23650.
  Phosphatidylcholine <=> 1,2-Diacyl-sn-glycerol. Phosphatidylcholine + H2O <=> 1,2-Diacyl-sn-glycerol + Choline phosphate (R01312, EC 3.1.4.3). Catalysed by phospholipase C: C0216_15940.
  1,2-Diacyl-sn-glycerol <=> Phosphatidate. ATP + 1,2-Diacyl-sn-glycerol <=> ADP + Phosphatidate (R02240, EC 2.7.1.107). Catalysed by diacylglycerol kinase (ATP): C0216_21550.
  Links Triacylglycerol and 1,2-Diacyl-sn-glycerol. Triacylglycerol + CoA <=> 1,2-Diacyl-sn-glycerol + Acyl-CoA (R02251, EC 2.3.1.20). Catalysed by wax synthase / diacylglycerol O-acyltransferase: C0216_19025.
  Phosphatidylethanolamine <=> 1,2-Diacyl-sn-glycerol. Phosphatidylethanolamine + H2O <=> 1,2-Diacyl-sn-glycerol + Ethanolamine phosphate (R02052, EC 3.1.4.3). Catalysed by phospholipase C: C0216_15940.
  ADP <=> ATP. ATP + NDP <=> ADP + Nucleoside triphosphate (R00331, EC 2.7.4.6). Catalysed by nucleoside-diphosphate kinase: C0216_25530.
  L-Ornithine <=> L-Glutamate 5-semialdehyde. L-Ornithine + 2-Oxoglutarate <=> L-Glutamate 5-semialdehyde + L-Glutamate (R00667, EC 2.6.1.13). Catalysed by ornithine--oxo-acid transaminase: rocD (C0216_03465), C0216_10760.
  L-Glutamate 5-semialdehyde <=> L-Glutamyl 5-phosphate. L-Glutamate 5-semialdehyde + Orthophosphate + NADP+ <=> L-Glutamyl 5-phosphate + NADPH + H+ (R03313, EC 1.2.1.41). Catalysed by glutamate-5-semialdehyde dehydrogenase: C0216_25415.
  N-Acetyl-L-glutamate 5-semialdehyde <=> N-Acetyl-L-glutamate 5-phosphate. N-Acetyl-L-glutamate 5-semialdehyde + Orthophosphate + NADP+ <=> N-Acetyl-L-glutamate 5-phosphate + NADPH + H+ (R03443, EC 1.2.1.38). Catalysed by N-acetyl-gamma-glutamyl-phosphate reductase: C0216_10080, C0216_21320.
  S-Adenosylmethioninamine + Putrescine <=> Spermidine. S-Adenosylmethioninamine + Putrescine <=> 5'-Methylthioadenosine + Spermidine (R01920, EC 2.5.1.16). Catalysed by spermidine synthase: C0216_01205.
  sn-Glycerol 3-phosphate <=> Glycerone phosphate. sn-Glycerol 3-phosphate + NAD+ <=> Glycerone phosphate + NADH + H+ (R00842, EC 1.1.1.94). Catalysed by glycerol-3-phosphate dehydrogenase (NAD(P)+): C0216_06575.
  sn-Glycerol 3-phosphate <=> Glycerone phosphate. sn-Glycerol 3-phosphate + NADP+ <=> Glycerone phosphate + NADPH + H+ (R00844, EC 1.1.1.94). Catalysed by glycerol-3-phosphate dehydrogenase (NAD(P)+): C0216_06575.
  sn-Glycerol 3-phosphate <=> Glycerone phosphate. sn-Glycerol 3-phosphate + FAD <=> Glycerone phosphate + FADH2 (R00848, EC 1.1.5.3). Catalysed by glycerol-3-phosphate dehydrogenase: C0216_03245, C0216_21710.
  D-Ribulose 5-phosphate <=> D-Xylulose 5-phosphate (R01529, EC 5.1.3.1). Catalysed by ribulose-phosphate 3-epimerase: rpe (C0216_20745).
  2-Polyprenyl-6-methoxy-1,4-benzoquinone <=> 2-Polyprenyl-3-methyl-6-methoxy-1,4-benzoquinone. 2-Polyprenyl-6-methoxy-1,4-benzoquinone + S-Adenosyl-L-methionine <=> 2-Polyprenyl-3-methyl-6-methoxy-1,4-benzoquinone + S-Adenosyl-L-homocysteine (R08774). Catalysed by demethylmenaquinone methyltransferase / 2-methoxy-6-polyprenyl-1,4-benzoquinol methylase: C0216_02450.
  D-Fructose 6-phosphate <=> D-Fructose 1,6-bisphosphate. ATP + D-Fructose 6-phosphate <=> ADP + D-Fructose 1,6-bisphosphate (R00756, EC 2.7.1.11). Catalysed by 6-phosphofructokinase 2: C0216_13035; ATP-dependent phosphofructokinase / diphosphate-dependent phosphofructokinase: C0216_05915, C0216_19620, C0216_23635.
  D-Fructose 1,6-bisphosphate <=> Glycerone phosphate + D-Glyceraldehyde 3-phosphate (R01068, EC 4.1.2.13). Catalysed by fructose-bisphosphate aldolase, class II: C0216_01225, C0216_18645.
  D-Glyceraldehyde 3-phosphate <=> Glycerone phosphate (R01015, EC 5.3.1.1). Catalysed by triosephosphate isomerase (TIM): C0216_22770.
  D-Glyceraldehyde 3-phosphate <=> 3-Phospho-D-glyceroyl phosphate. D-Glyceraldehyde 3-phosphate + Orthophosphate + NAD+ <=> 3-Phospho-D-glyceroyl phosphate + NADH + H+ (R01061, EC 1.2.1.12). Catalysed by glyceraldehyde 3-phosphate dehydrogenase (phosphorylating): gap (C0216_15000), C0216_19495, gap (C0216_22780).
  D-Glyceraldehyde 3-phosphate + D-Fructose 6-phosphate <=> D-Erythrose 4-phosphate + D-Xylulose 5-phosphate. D-Fructose 6-phosphate + D-Glyceraldehyde 3-phosphate <=> D-Erythrose 4-phosphate + D-Xylulose 5-phosphate (R01067, EC 2.2.1.1). Catalysed by transketolase: C0216_10935, C0216_10940, C0216_22730.
  D-Glyceraldehyde 3-phosphate + Sedoheptulose 7-phosphate <=> D-Xylulose 5-phosphate + D-Ribose 5-phosphate. Sedoheptulose 7-phosphate + D-Glyceraldehyde 3-phosphate <=> D-Ribose 5-phosphate + D-Xylulose 5-phosphate (R01641, EC 2.2.1.1). Catalysed by transketolase: C0216_10935, C0216_10940, C0216_22730.
  D-Ribose 5-phosphate <=> 5-Phospho-alpha-D-ribose 1-diphosphate. ATP + D-Ribose 5-phosphate <=> AMP + 5-Phospho-alpha-D-ribose 1-diphosphate (R01049, EC 2.7.6.1). Catalysed by ribose-phosphate pyrophosphokinase: C0216_27455.
  D-Ribose 5-phosphate <=> D-Ribulose 5-phosphate (R01056, EC 5.3.1.6). Catalysed by ribose 5-phosphate isomerase B: C0216_25735.
  D-Glyceraldehyde 3-phosphate + Sedoheptulose 7-phosphate <=> D-Erythrose 4-phosphate + D-Fructose 6-phosphate. Sedoheptulose 7-phosphate + D-Glyceraldehyde 3-phosphate <=> D-Erythrose 4-phosphate + D-Fructose 6-phosphate (R08575, EC 2.2.1.2). Catalysed by transaldolase: C0216_00410, tal (C0216_22735).
  D-Fructose 6-phosphate <=> D-Fructose 1,6-bisphosphate. D-Fructose 1,6-bisphosphate + H2O <=> D-Fructose 6-phosphate + Orthophosphate (R00762, EC 3.1.3.11). Catalysed by fructose-1,6-bisphosphatase II: glpX (C0216_04335).
  D-Fructose 6-phosphate <=> D-Fructose 1,6-bisphosphate. Diphosphate + D-Fructose 6-phosphate <=> Orthophosphate + D-Fructose 1,6-bisphosphate (R00764, EC 2.7.1.90). Catalysed by ATP-dependent phosphofructokinase / diphosphate-dependent phosphofructokinase: C0216_05915, C0216_19620, C0216_23635.
  NDP-2-amino-4-oxo-2,6-dideoxy-D-galactose <=> NDP-2-amino-2,6-dideoxy-D-galactose (R11433). Catalysed by NDP-hexose 4-ketoreductase: C0216_04780.
  L-2-Aminoadipate <=> 2-Oxoadipate. L-2-Aminoadipate + 2-Oxoglutarate <=> 2-Oxoadipate + L-Glutamate (R01939, EC 2.6.1.39). Catalysed by 2-aminoadipate transaminase: C0216_28020.
  2-Oxoadipate <=> Glutaryl-CoA. 2-Oxoadipate + CoA + NAD+ <=> Glutaryl-CoA + CO2 + NADH + H+ (R01933, EC 1.2.1.-). Catalysed by dihydrolipoyl dehydrogenase: lpdA.
  Glutaryl-CoA <=> Crotonoyl-CoA. Glutaryl-CoA + Electron-transferring flavoprotein <=> Crotonoyl-CoA + Reduced electron-transferring flavoprotein + CO2 (R02488, EC 1.3.8.6). Catalysed by glutaryl-CoA dehydrogenase: C0216_22035.
  1-Deoxypentalenate <=> Pentalenate. 1-Deoxypentalenate + Reduced ferredoxin + Oxygen <=> Pentalenate + Oxidized ferredoxin + H2O (R10158, EC 1.14.15.11). Catalysed by pentalenic acid synthase: C0216_18325.
  Indole <=> L-Tryptophan. L-Serine + Indole <=> L-Tryptophan + H2O (R00674, EC 4.2.1.20). Catalysed by tryptophan synthase alpha chain: C0216_23225; tryptophan synthase beta chain: trpB.
  L-Arginine <=> Urea + L-Ornithine. L-Arginine + H2O <=> L-Ornithine + Urea (R00551, EC 3.5.3.1). Catalysed by arginase: C0216_10280.
  L-Arginine <=> L-Citrulline. L-Arginine + H2O <=> L-Citrulline + Ammonia (R00552, EC 3.5.3.6). Catalysed by arginine deiminase: C0216_08405.
  L-Arginine <=> Agmatine. L-Arginine <=> Agmatine + CO2 (R00566, EC 4.1.1.19). Catalysed by arginine decarboxylase: C0216_17925.
  Agmatine <=> N-Carbamoylputrescine. Agmatine + H2O <=> N-Carbamoylputrescine + Ammonia (R01416, EC 3.5.3.12). Catalysed by agmatine deiminase: C0216_06420.
  Propanoyl-CoA <=> (S)-Methylmalonyl-CoA. ATP + Propanoyl-CoA + HCO3- <=> ADP + Orthophosphate + (S)-Methylmalonyl-CoA (R01859, EC 6.4.1.3). Catalysed by acetyl-CoA/propionyl-CoA/long-chain acyl-CoA carboxylase, biotin carboxylase, biotin carboxyl carrier protein: C0216_03805; propionyl-CoA/long-chain acyl-CoA carboxylase carboxyl transferase subunit: C0216_03835; acyl-CoA carboxylase epsilon subunit: C0216_03830.
  Prephenate <=> 3-(4-Hydroxyphenyl)pyruvate. Prephenate + NAD+ <=> 3-(4-Hydroxyphenyl)pyruvate + CO2 + NADH + H+ (R01728, EC 1.3.1.12). Catalysed by prephenate dehydrogenase: C0216_22085.
  Isocitrate <=> Oxalosuccinate. Isocitrate + NADP+ <=> Oxalosuccinate + NADPH + H+ (R01899, EC 1.1.1.42). Catalysed by isocitrate dehydrogenase: C0216_11455.
  Oxalosuccinate <=> 2-Oxoglutarate. Oxalosuccinate <=> 2-Oxoglutarate + CO2 (R00268, EC 1.1.1.42). Catalysed by isocitrate dehydrogenase: C0216_11455.
  (S)-Malate <=> Fumarate. (S)-Malate <=> Fumarate + H2O (R01082, EC 4.2.1.2). Catalysed by fumarate hydratase, class I: C0216_04320; fumarate hydratase, class II: aspA (C0216_04280).
  D-Glucose 1-phosphate <=> alpha-D-Glucose 6-phosphate (R00959, EC 5.4.2.2). Catalysed by phosphoglucomutase: C0216_17700.
  alpha-D-Glucose 6-phosphate <=> beta-D-Glucose 6-phosphate (R02739, EC 5.3.1.9). Catalysed by glucose-6-phosphate isomerase: C0216_22755.
  beta-D-Glucose 6-phosphate <=> D-Glucono-1,5-lactone 6-phosphate. beta-D-Glucose 6-phosphate + NADP+ <=> D-Glucono-1,5-lactone 6-phosphate + NADPH + H+ (R02736, EC 1.1.1.363, 1.1.1.49). Catalysed by glucose-6-phosphate 1-dehydrogenase: C0216_22740.
  D-Glucono-1,5-lactone 6-phosphate <=> 6-Phospho-D-gluconate. D-Glucono-1,5-lactone 6-phosphate + H2O <=> 6-Phospho-D-gluconate (R02035, EC 3.1.1.31). Catalysed by 6-phosphogluconolactonase: pgl (C0216_22750).
  6-Phospho-D-gluconate <=> D-Ribulose 5-phosphate. 6-Phospho-D-gluconate + NADP+ <=> D-Ribulose 5-phosphate + CO2 + NADPH + H+ (R01528, EC 1.1.1.44). Catalysed by 6-phosphogluconate dehydrogenase: gnd (C0216_00020), C0216_12415.
  6-Phospho-D-gluconate <=> D-Ribulose 5-phosphate. 6-Phospho-D-gluconate + NAD+ <=> D-Ribulose 5-phosphate + CO2 + NADH + H+ (R10221, EC 1.1.1.343). Catalysed by 6-phosphogluconate dehydrogenase: gnd, C0216_12415.
  beta-D-Glucose 6-phosphate <=> D-Glucono-1,5-lactone 6-phosphate. beta-D-Glucose 6-phosphate + NAD+ <=> D-Glucono-1,5-lactone 6-phosphate + NADH + H+ (R10907, EC 1.1.1.363). Catalysed by glucose-6-phosphate 1-dehydrogenase: C0216_22740.
  alpha-D-Glucose 6-phosphate <=> beta-D-Fructose 6-phosphate (R02740, EC 5.3.1.9). Catalysed by glucose-6-phosphate isomerase: C0216_22755.
  alpha-D-Glucose 6-phosphate <=> D-Fructose 6-phosphate (R13199, EC 5.3.1.9). Catalysed by glucose-6-phosphate isomerase: C0216_22755.
  D-Glucose 1-phosphate <=> D-Glucose 6-phosphate (R08639, EC 5.4.2.2). Catalysed by phosphoglucomutase: C0216_17700.
  D-Glucose 6-phosphate <=> D-Glucose. ATP + D-Glucose <=> ADP + D-Glucose 6-phosphate (R00299, EC 2.7.1.2). Catalysed by glucokinase: C0216_07415, C0216_09745, C0216_23670, C0216_28855.
  D-Gluconic acid <=> 6-Phospho-D-gluconate. ATP + D-Gluconic acid <=> ADP + 6-Phospho-D-gluconate (R01737, EC 2.7.1.12). Catalysed by gluconokinase: C0216_13670.
  D-Glucose 6-phosphate <=> D-Fructose 6-phosphate (R00771, EC 5.3.1.9). Catalysed by glucose-6-phosphate isomerase: C0216_22755.
  D-Glucose 6-phosphate <=> 1D-myo-Inositol 3-phosphate (R07324, EC 5.5.1.4). Catalysed by myo-inositol-1-phosphate synthase: C0216_30465.
  1D-myo-Inositol 3-phosphate <=> myo-Inositol. 1D-myo-Inositol 3-phosphate + H2O <=> myo-Inositol + Orthophosphate (R01187, EC 3.1.3.25). Catalysed by myo-inositol-1(or 4)-monophosphatase: C0216_07890.
  myo-Inositol <=> 2,4,6/3,5-Pentahydroxycyclohexanone. myo-Inositol + NAD+ <=> 2,4,6/3,5-Pentahydroxycyclohexanone + NADH + H+ (R01183, EC 1.1.1.18). Catalysed by myo-inositol 2-dehydrogenase / D-chiro-inositol 1-dehydrogenase: C0216_09725, C0216_26025.
  Starch <=> D-Glucose 1-phosphate. Starch + Orthophosphate <=> Amylose + D-Glucose 1-phosphate (R02111, EC 2.4.1.1). Catalysed by glycogen phosphorylase: C0216_05955; 4-alpha-glucanotransferase: C0216_25840.
  Starch <=> Maltose + Dextrin. Starch <=> Dextrin + Maltose (R02112, EC 3.2.1.1). Catalysed by alpha-amylase: C0216_24120; maltose alpha-D-glucosyltransferase / alpha-amylase: treS (C0216_05945).
  Maltodextrin <=> Maltose. Maltodextrin + H2O <=> Maltose (R11262, EC 3.2.1.1). Catalysed by alpha-amylase: C0216_24120; maltose alpha-D-glucosyltransferase / alpha-amylase: treS.
  O-Succinyl-L-homoserine <=> Succinate + L-Cystathionine. O-Succinyl-L-homoserine + L-Cysteine <=> L-Cystathionine + Succinate (R03260, EC 2.5.1.48). Catalysed by cystathionine gamma-synthase: C0216_03910.
  Succinate <=> Succinyl-CoA. ATP + Succinate + CoA <=> ADP + Orthophosphate + Succinyl-CoA (R00405, EC 6.2.1.5). Catalysed by succinyl-CoA synthetase alpha subunit: C0216_03385; succinyl-CoA synthetase beta subunit: C0216_03380.
  Succinate <=> Fumarate. Quinone + Succinate <=> Hydroquinone + Fumarate (R02164, EC 1.3.5.1). Catalysed by succinate dehydrogenase flavoprotein subunit: C0216_03545, C0216_04475, C0216_12555; succinate dehydrogenase iron-sulfur subunit: C0216_03540, C0216_04470, C0216_12560; succinate dehydrogenase cytochrome b subunit: sdhC (C0216_03555), C0216_12550; succinate dehydrogenase membrane anchor subunit: C0216_03550.
  L-Threonine <=> Glycine. L-Threonine <=> Glycine + Acetaldehyde (R00751, EC 4.1.2.48). Catalysed by threonine aldolase: C0216_18960, C0216_31665.
  L-Threonine <=> 2-Oxobutanoate. L-Threonine <=> 2-Oxobutanoate + Ammonia (R00996, EC 4.3.1.19). Catalysed by threonine dehydratase: C0216_03930, C0216_11635, C0216_32915.
  gamma-Carotene <=> Chlorobactene. gamma-Carotene + 2 Acceptor <=> Chlorobactene + 2 Reduced acceptor (R07541, EC 1.3.99.39). Catalysed by carotenoid phi-ring synthase / carotenoid chi-ring synthase: C0216_14720.
  Penicillin <=> 6-Aminopenicillanate. Penicillin + H2O <=> Carboxylate + 6-Aminopenicillanate (R02170, EC 3.5.1.11). Catalysed by penicillin G amidase: C0216_06290, C0216_27750.
  Penicillin <=> Penicilloic acid. Penicillin + H2O <=> Penicilloic acid (R06363, EC 3.5.2.6). Catalysed by beta-lactamase class A: C0216_16650.
  Fe-coproporphyrin III <=> Coproporphyrin III. Fe-coproporphyrin III + 2 H+ <=> Coproporphyrin III + Fe2+ (R11329, EC 4.99.1.9). Catalysed by protoporphyrin/coproporphyrin ferrochelatase: C0216_07885.
  Aminofructose 6-phosphate <=> Iminoerythrose 4-phosphate. Aminofructose 6-phosphate + D-Ribose 5-phosphate <=> Iminoerythrose 4-phosphate + Sedoheptulose 7-phosphate (R06590, EC 2.2.1.1). Catalysed by transketolase: C0216_10935, C0216_10940, C0216_22730.
  AMP <=> ADP. ATP + AMP <=> 2 ADP (R00127, EC 2.7.4.3). Catalysed by adenylate kinase: C0216_03025, C0216_08645.
  IMP <=> 1-(5'-Phosphoribosyl)-5-formamido-4-imidazolecarboxamide. IMP + H2O <=> 1-(5'-Phosphoribosyl)-5-formamido-4-imidazolecarboxamide (R01127, EC 3.5.4.10). Catalysed by phosphoribosylaminoimidazolecarboxamide formyltransferase / IMP cyclohydrolase: purH (C0216_03410).
  IMP <=> Xanthosine 5'-phosphate. IMP + NAD+ + H2O <=> Xanthosine 5'-phosphate + NADH + H+ (R01130, EC 1.1.1.205). Catalysed by IMP dehydrogenase: C0216_03230, C0216_03235.
  Xanthosine 5'-phosphate <=> Xanthine. Xanthosine 5'-phosphate + Diphosphate <=> Xanthine + 5-Phospho-alpha-D-ribose 1-diphosphate (R02142, EC 2.4.2.8). Catalysed by hypoxanthine phosphoribosyltransferase: hpt (C0216_01745).
  Xanthosine 5'-phosphate <=> Xanthosine. Xanthosine 5'-phosphate + H2O <=> Xanthosine + Orthophosphate (R02719, EC 3.1.3.5). Catalysed by 5'-nucleotidase: C0216_14280, C0216_29220; 5'-nucleotidase: C0216_26405.
  Xanthosine <=> Xanthine. Xanthosine + Orthophosphate <=> Xanthine + alpha-D-Ribose 1-phosphate (R02297, EC 2.4.2.1). Catalysed by purine-nucleoside phosphorylase: C0216_03765.
  L-Asparagine <=> L-Aspartate. L-Asparagine + H2O <=> L-Aspartate + Ammonia (R00485, EC 3.5.1.1). Catalysed by L-asparaginase: C0216_08260.
  Sulfate <=> Adenylyl sulfate. ATP + Sulfate <=> Diphosphate + Adenylyl sulfate (R00529, EC 2.7.7.4). Catalysed by sulfate adenylyltransferase subunit 1: C0216_09350; sulfate adenylyltransferase subunit 2: C0216_09355.
  L-Asparagine <=> L-Aspartate. ATP + L-Aspartate + L-Glutamine + H2O <=> AMP + Diphosphate + L-Asparagine + L-Glutamate (R00578, EC 6.3.5.4). Catalysed by asparagine synthase (glutamine-hydrolysing): C0216_15160.
  Ethanol <=> Acetaldehyde. Ethanol + NADP+ <=> Acetaldehyde + NADPH + H+ (R00746, EC 1.1.1.2). Catalysed by alcohol dehydrogenase (NADP+): C0216_03890.
  Ethanol <=> Acetaldehyde. Ethanol + NAD+ <=> Acetaldehyde + NADH + H+ (R00754, EC 1.1.1.1). Catalysed by S-(hydroxymethyl)glutathione dehydrogenase / alcohol dehydrogenase: C0216_21905, C0216_24505.
  5-Phosphoribosylamine <=> 5-Phospho-alpha-D-ribose 1-diphosphate. 5-Phosphoribosylamine + Diphosphate + L-Glutamate <=> L-Glutamine + 5-Phospho-alpha-D-ribose 1-diphosphate + H2O (R01072, EC 2.4.2.14). Catalysed by amidophosphoribosyltransferase: C0216_29665.
  L-Leucine <=> 4-Methyl-2-oxopentanoate. L-Leucine + 2-Oxoglutarate <=> 4-Methyl-2-oxopentanoate + L-Glutamate (R01090, EC 2.6.1.42). Catalysed by branched-chain amino acid aminotransferase: C0216_06400, C0216_21130.
  Butanoyl-CoA <=> Crotonoyl-CoA. Butanoyl-CoA + FAD <=> FADH2 + Crotonoyl-CoA (R01175, EC 1.3.3.6, 1.3.8.7). Catalysed by acyl-CoA oxidase: C0216_17535; acyl-CoA dehydrogenase: C0216_10805, C0216_14195, C0216_21845.
  alpha-D-Glucose <=> beta-D-Glucose (R01602, EC 5.1.3.3). Catalysed by aldose 1-epimerase: C0216_01215.
  beta-D-Glucose <=> beta-D-Glucose 6-phosphate. ATP + beta-D-Glucose <=> ADP + beta-D-Glucose 6-phosphate (R01600, EC 2.7.1.2). Catalysed by glucokinase: C0216_07415, C0216_09745, C0216_23670, C0216_28855.
  beta-D-Glucose <=> beta-D-Glucose 6-phosphate. Polyphosphate + beta-D-Glucose <=> Polyphosphate + beta-D-Glucose 6-phosphate (R02187, EC 2.7.1.63). Catalysed by polyphosphate glucokinase: C0216_04365.
  Apo-[acyl-carrier protein] <=> Acyl-carrier protein. CoA + Apo-[acyl-carrier protein] <=> Adenosine 3',5'-bisphosphate + Acyl-carrier protein (R01625, EC 2.7.8.7). Catalysed by holo-[acyl-carrier protein] synthase: C0216_03110.
  alpha-D-Glucose <=> alpha-D-Glucose 6-phosphate. ATP + alpha-D-Glucose <=> ADP + alpha-D-Glucose 6-phosphate (R01786, EC 2.7.1.2). Catalysed by glucokinase: C0216_07415, C0216_09745, C0216_23670, C0216_28855.
  (S)-3-Hydroxybutanoyl-CoA <=> Acetoacetyl-CoA. (S)-3-Hydroxybutanoyl-CoA + NAD+ <=> Acetoacetyl-CoA + NADH + H+ (R01975, EC 1.1.1.35). Catalysed by 3-hydroxyacyl-CoA dehydrogenase / enoyl-CoA hydratase / 3-hydroxybutyryl-CoA epimerase: C0216_10570.
  alpha-D-Glucose <=> alpha-D-Glucose 6-phosphate. Polyphosphate + alpha-D-Glucose <=> Polyphosphate + alpha-D-Glucose 6-phosphate (R02189, EC 2.7.1.63). Catalysed by polyphosphate glucokinase: C0216_04365.
  N-Acetylornithine <=> N-Acetyl-L-glutamate 5-semialdehyde. N-Acetylornithine + 2-Oxoglutarate <=> N-Acetyl-L-glutamate 5-semialdehyde + L-Glutamate (R02283, EC 2.6.1.11). Catalysed by acetylornithine/N-succinyldiaminopimelate aminotransferase: C0216_21305.
  Prunasin <=> Mandelonitrile. Prunasin + H2O <=> Mandelonitrile + D-Glucose (R02558, EC 3.2.1.21). Catalysed by beta-glucosidase: C0216_19840; beta-glucosidase: C0216_15110, C0216_17910.
  Long-chain alcohol <=> Wax ester. Long-chain acyl-CoA + Long-chain alcohol <=> CoA + Wax ester (R13459, EC 2.3.1.75). Catalysed by wax synthase / diacylglycerol O-acyltransferase: C0216_19025.
  Prunasin <=> Amygdalin. Prunasin + D-Glucose <=> Amygdalin + H2O (R02985, EC 3.2.1.21). Catalysed by beta-glucosidase: C0216_19840; beta-glucosidase: C0216_15110, C0216_17910.
  (S)-3-Hydroxybutanoyl-CoA <=> Crotonoyl-CoA. (S)-3-Hydroxybutanoyl-CoA <=> Crotonoyl-CoA + H2O (R03026, EC 4.2.1.17). Catalysed by enoyl-CoA hydratase: C0216_06075; 3-hydroxyacyl-CoA dehydrogenase / enoyl-CoA hydratase / 3-hydroxybutyryl-CoA epimerase: C0216_10570.
  (S)-2-Methylbutanoyl-CoA <=> 2-Methylbut-2-enoyl-CoA. (S)-2-Methylbutanoyl-CoA + Acceptor <=> 2-Methylbut-2-enoyl-CoA + Reduced acceptor (R03172, EC 1.3.8.5, 1.3.8.7). Catalysed by acyl-CoA dehydrogenase: C0216_10805, C0216_14195, C0216_21845; short-chain 2-methylacyl-CoA dehydrogenase: C0216_26170.
  Links (S)-2-Methylbutanoyl-CoA and CoA. (S)-2-Methylbutanoyl-CoA + Enzyme N6-(dihydrolipoyl)lysine <=> CoA + [Dihydrolipoyllysine-residue (2-methylpropanoyl)transferase] S-(2-methylbutanoyl)dihydrolipoyllysine (R03174, EC 2.3.1.168). Catalysed by 2-oxoisovalerate dehydrogenase E2 component (dihydrolipoyl transacylase): C0216_00275, C0216_00350.
  5-Phosphoribosylamine <=> 5'-Phosphoribosylglycinamide. ATP + 5-Phosphoribosylamine + Glycine <=> ADP + Orthophosphate + 5'-Phosphoribosylglycinamide (R04144, EC 6.3.4.13). Catalysed by phosphoribosylamine---glycine ligase: C0216_29740.
  5'-Phosphoribosylglycinamide <=> 5'-Phosphoribosyl-N-formylglycinamide. 10-Formyltetrahydrofolate + 5'-Phosphoribosylglycinamide <=> Tetrahydrofolate + 5'-Phosphoribosyl-N-formylglycinamide (R04325, EC 2.1.2.2). Catalysed by phosphoribosylglycinamide formyltransferase 1: C0216_03405.
  5'-Phosphoribosyl-N-formylglycinamide <=> 2-(Formamido)-N1-(5'-phosphoribosyl)acetamidine. ATP + 5'-Phosphoribosyl-N-formylglycinamide + L-Glutamine + H2O <=> ADP + Orthophosphate + 2-(Formamido)-N1-(5'-phosphoribosyl)acetamidine + L-Glutamate (R04463, EC 6.3.5.3). Catalysed by phosphoribosylformylglycinamidine synthase subunit PurS: C0216_29690; phosphoribosylformylglycinamidine synthase subunit PurQ / glutaminase: C0216_29685; phosphoribosylformylglycinamidine synthase subunit PurL: C0216_29680.
  2-(Formamido)-N1-(5'-phosphoribosyl)acetamidine <=> Aminoimidazole ribotide. ATP + 2-(Formamido)-N1-(5'-phosphoribosyl)acetamidine <=> ADP + Orthophosphate + Aminoimidazole ribotide (R04208, EC 6.3.3.1). Catalysed by phosphoribosylformylglycinamidine cyclo-ligase: C0216_29660.
  Aminoimidazole ribotide <=> 5-Carboxyamino-1-(5-phospho-D-ribosyl)imidazole. ATP + Aminoimidazole ribotide + HCO3- <=> ADP + Orthophosphate + 5-Carboxyamino-1-(5-phospho-D-ribosyl)imidazole (R07404, EC 6.3.4.18). Catalysed by 5-(carboxyamino)imidazole ribonucleotide synthase: C0216_27190.
  5-Carboxyamino-1-(5-phospho-D-ribosyl)imidazole <=> 1-(5-Phospho-D-ribosyl)-5-amino-4-imidazolecarboxylate (R07405, EC 5.4.99.18). Catalysed by 5-(carboxyamino)imidazole ribonucleotide mutase: purE (C0216_27185).
  1-(5-Phospho-D-ribosyl)-5-amino-4-imidazolecarboxylate <=> 1-(5'-Phosphoribosyl)-5-amino-4-(N-succinocarboxamide)-imidazole. ATP + 1-(5-Phospho-D-ribosyl)-5-amino-4-imidazolecarboxylate + L-Aspartate <=> ADP + Orthophosphate + 1-(5'-Phosphoribosyl)-5-amino-4-(N-succinocarboxamide)-imidazole (R04591, EC 6.3.2.6). Catalysed by phosphoribosylaminoimidazole-succinocarboxamide synthase: C0216_29725.
  1-(5'-Phosphoribosyl)-5-amino-4-(N-succinocarboxamide)-imidazole <=> 1-(5'-Phosphoribosyl)-5-amino-4-imidazolecarboxamide. 1-(5'-Phosphoribosyl)-5-amino-4-(N-succinocarboxamide)-imidazole <=> Fumarate + 1-(5'-Phosphoribosyl)-5-amino-4-imidazolecarboxamide (R04559, EC 4.3.2.2). Catalysed by adenylosuccinate lyase: C0216_19720.
  1-(5'-Phosphoribosyl)-5-amino-4-imidazolecarboxamide <=> 1-(5'-Phosphoribosyl)-5-formamido-4-imidazolecarboxamide. 10-Formyltetrahydrofolate + 1-(5'-Phosphoribosyl)-5-amino-4-imidazolecarboxamide <=> Tetrahydrofolate + 1-(5'-Phosphoribosyl)-5-formamido-4-imidazolecarboxamide (R04560, EC 2.1.2.3). Catalysed by phosphoribosylaminoimidazolecarboxamide formyltransferase / IMP cyclohydrolase: purH.
  (2S,3S)-3-Hydroxy-2-methylbutanoyl-CoA <=> 2-Methylacetoacetyl-CoA. (2S,3S)-3-Hydroxy-2-methylbutanoyl-CoA + NAD+ <=> 2-Methylacetoacetyl-CoA + NADH + H+ (R04203, EC 1.1.1.35). Catalysed by 3-hydroxyacyl-CoA dehydrogenase / enoyl-CoA hydratase / 3-hydroxybutyryl-CoA epimerase: C0216_10570.
  (2S,3S)-3-Hydroxy-2-methylbutanoyl-CoA <=> 2-Methylbut-2-enoyl-CoA. (2S,3S)-3-Hydroxy-2-methylbutanoyl-CoA <=> 2-Methylbut-2-enoyl-CoA + H2O (R04204, EC 4.2.1.17). Catalysed by enoyl-CoA hydratase: C0216_06075; 3-hydroxyacyl-CoA dehydrogenase / enoyl-CoA hydratase / 3-hydroxybutyryl-CoA epimerase: C0216_10570.
  2-Octaprenyl-6-methoxy-1,4-benzoquinone <=> 2-Octaprenyl-3-methyl-6-methoxy-1,4-benzoquinone. 2-Octaprenyl-6-methoxy-1,4-benzoquinone + S-Adenosyl-L-methionine <=> 2-Octaprenyl-3-methyl-6-methoxy-1,4-benzoquinone + S-Adenosyl-L-homocysteine (R04990). Catalysed by demethylmenaquinone methyltransferase / 2-methoxy-6-polyprenyl-1,4-benzoquinol methylase: C0216_02450.
  3,5-Dihydroxy-phenylglycine <=> 3,5-Dihydroxyphenylglyoxylate. 3,5-Dihydroxy-phenylglycine + 2-Oxoglutarate <=> 3,5-Dihydroxyphenylglyoxylate + L-Glutamate (R06634, EC 2.6.1.103). Catalysed by (S)-3,5-dihydroxyphenylglycine transaminase: C0216_32515.
  Diplopterol <=> Squalene. Squalene + H2O <=> Diplopterol (R07323, EC 4.2.1.129). Catalysed by squalene-hopene/tetraprenyl-beta-curcumene cyclase: shc (C0216_10745).
  Ethanol <=> Acetaldehyde. Ethanol + 2 Ferricytochrome cL <=> Acetaldehyde + 2 Ferrocytochrome cL + 2 H+ (R09127, EC 1.1.2.7). Catalysed by methanol dehydrogenase (cytochrome c) subunit 2: C0216_05390.
  Butanoyl-CoA <=> Crotonoyl-CoA. Butanoyl-CoA + NADP+ <=> Crotonoyl-CoA + NADPH + H+ (R09738, EC 1.3.1.86). Catalysed by crotonyl-CoA reductase: ccrA (C0216_10225), ccrA (C0216_31390).
  Very-long-chain acyl-CoA <=> Very-long-chain alpha-carboxyacyl-CoA. ATP + Very-long-chain acyl-CoA + HCO3- <=> ADP + Orthophosphate + Very-long-chain alpha-carboxyacyl-CoA (R13256, EC 6.4.1.-). Catalysed by acetyl-CoA/propionyl-CoA/long-chain acyl-CoA carboxylase, biotin carboxylase, biotin carboxyl carrier protein: C0216_03805; propionyl-CoA/long-chain acyl-CoA carboxylase carboxyl transferase subunit: C0216_03835; acyl-CoA carboxylase epsilon subunit: C0216_03830.
  Bilirubin <=> Biliverdin. Bilirubin + Oxidised coenzyme F420-(gamma-Glu)n <=> Biliverdin + Reduced coenzyme F420-(gamma-Glu)n (R12481, EC 1.3.98.-). Catalysed by F420H(2)-dependent biliverdin reductase: C0216_01165.
  Links Very-long-chain acyl-[acyl-carrier protein] and Very-long-chain trans-2-enoyl-[acyl-carrier protein]. Very-long-chain acyl-[acyl-carrier protein] + NAD+ <=> Very-long-chain trans-2-enoyl-[acyl-carrier protein] + NADH + H+ (R13265, EC 1.3.1.118). Catalysed by meromycolic acid enoyl-[acyl-carrier protein] reductase: C0216_22360.
  UDP-glucose <=> D-Glucose 1-phosphate. UTP + D-Glucose 1-phosphate <=> Diphosphate + UDP-glucose (R00289, EC 2.7.7.9). Catalysed by UTP--glucose-1-phosphate uridylyltransferase: galU (C0216_27740).
  D-Fructose <=> D-Fructose 6-phosphate. ATP + D-Fructose <=> ADP + D-Fructose 6-phosphate (R00760, EC 2.7.1.4). Catalysed by fructokinase: C0216_20100, C0216_22830.
  Sucrose <=> D-Fructose. Sucrose + H2O <=> D-Fructose + D-Glucose (R00801, EC 3.2.1.20, 3.2.1.26). Catalysed by alpha-glucosidase: C0216_14565, C0216_20390, C0216_24130, C0216_24150; beta-fructofuranosidase: C0216_20120.
  UDP-glucose <=> alpha,alpha'-Trehalose 6-phosphate. UDP-glucose + alpha-D-Glucose 6-phosphate <=> UDP + alpha,alpha'-Trehalose 6-phosphate (R02737, EC 2.4.1.15). Catalysed by trehalose 6-phosphate synthase: C0216_28835.
  alpha,alpha'-Trehalose 6-phosphate <=> alpha,alpha-Trehalose. alpha,alpha'-Trehalose 6-phosphate + H2O <=> alpha,alpha-Trehalose + Orthophosphate (R02778, EC 3.1.3.12). Catalysed by trehalose 6-phosphate phosphatase: otsB (C0216_28840).
  (S)-3-Methyl-2-oxopentanoic acid + Enzyme N6-(lipoyl)lysine <=> [Dihydrolipoyllysine-residue (2-methylpropanoyl)transferase] S-(2-methylbutanoyl)dihydrolipoyllysine + CO2 (R04225, EC 1.2.4.4). Catalysed by 2-oxoisovalerate dehydrogenase E1 component subunit alpha: pdhA (C0216_00265), pdhA (C0216_00340); 2-oxoisovalerate dehydrogenase E1 component subunit beta: C0216_00270, C0216_00345.
  Prephytoene diphosphate <=> all-trans-Phytoene + Diphosphate (R07270, EC 2.5.1.32). Catalysed by 15-cis-phytoene synthase: hpnD, C0216_13445, C0216_14710.
  Enzyme N6-(dihydrolipoyl)lysine + NAD+ <=> Enzyme N6-(lipoyl)lysine + NADH + H+ (R07618, EC 1.8.1.4). Catalysed by dihydrolipoyl dehydrogenase: lpdA.
  Long-chain acyl-[acyl-carrier protein] + NAD+ <=> Long-chain trans-2-enoyl-[acyl-carrier protein] + NADH + H+ (R13261, EC 1.3.1.118). Catalysed by meromycolic acid enoyl-[acyl-carrier protein] reductase: C0216_22360.

Other genes on the map
  C0216_19050: nitric oxide synthase oxygenase [K00491; EC 1.14.14.47]
  C0216_20185: pyruvate, phosphate dikinase [K01006; EC 2.7.9.1]
  C0216_25125: pyruvate, phosphate dikinase [K01006; EC 2.7.9.1]
  C0216_10015: L-lysine 6-monooxygenase [K10531; EC 1.14.13.195, 1.14.13.196]
  C0216_29520: ornithine monooxygenase [K10531; EC 1.14.13.195, 1.14.13.196]
  C0216_29530: L-lysine 6-monooxygenase [K10531; EC 1.14.13.195, 1.14.13.196]
  C0216_12030: enediyne biosynthesis protein [K21160]
  C0216_12035: enediyne biosynthesis protein [K21161]
  C0216_12040: RNA-binding protein [K21162]
  C0216_12045: enediyne biosynthesis protein [K21163]
  C0216_12065: cytochrome P450 [K21164]
  C0216_12080: regulator [K21165]
  C0216_12085: GMC family oxidoreductase [K21166]
  C0216_12095: TIGR03084 family protein [K21167]

Modules complete in this genome
  Valine/isoleucine biosynthesis, pyruvate => valine / 2-oxobutanoate => isoleucine (M00019)
  Cysteine biosynthesis, serine => cysteine (M00021)
  C10-C20 isoprenoid biosynthesis, bacteria (M00364)
  C10-C20 isoprenoid biosynthesis, archaea (M00365)
  Histidine biosynthesis, PRPP => histidine (M00026)
  Glyoxylate cycle (M00012)
  Pantothenate biosynthesis, valine/L-aspartate => pantothenate (M00119)
  Threonine biosynthesis, aspartate => homoserine => threonine (M00018)
  C5 isoprenoid biosynthesis, non-mevalonate pathway (M00096)
  Lycopene biosynthesis, geranylgeranyl-PP => lycopene (M00097)
  Type II polyketide backbone biosynthesis, acyl-CoA + malonyl-CoA => polyketide (M00778)
  Leucine biosynthesis, 2-oxoisovalerate => 2-oxoisocaproate (M00432)
  9-membered enediyne core biosynthesis, malonyl-CoA => 3-hydroxyhexadeca-4,6,8,10,12,14-hexaenoyl-ACP => 9-membered enediyne core (M00824)
  Siroheme biosynthesis, glutamyl-tRNA => siroheme (M00846)
  dTDP-L-Rha biosynthesis, Glc-1P => dTDP-L-Rha (M00793)
  Deferoxamine biosynthesis, lysine => deferoxamine E/B (M01053)
  Ornithine-ammonia cycle (M00978)
